Path2Models BMID000000142839: genome-scale metabolic model of Bacillus amyloliquefaciens Y2
Generated automatically from KEGG and MetaCyc with the SuBliMinaL Toolbox for the Path2Models project (PMID 24180668). The file also holds 987 placeholder transport steps without genes, one for each metabolite, which are not listed.

The model has 1002 reactions, 1916 metabolites and 672 genes. Metabolites by compartment: intracellular 942, extracellular 941, biomass 33.
The model assigns no subsystems; reactions are grouped by the KEGG pathway of their KEGG reaction, so a group may be only a fragment of its pathway. Arrows are two-way because the pipeline did not curate directions.

Subsystems (reactions, genes):
- Purine metabolism: 78, 65
- Pyrimidine metabolism: 49, 52
- Fatty acid biosynthesis: 43, 24
- Arginine and proline metabolism: 43, 37
- Glycolysis / Gluconeogenesis: 42, 48
- Cysteine and methionine metabolism: 42, 35
- Amino sugar and nucleotide sugar metabolism: 37, 40
- Pyruvate metabolism: 35, 51
- Alanine, aspartate and glutamate metabolism: 31, 35
- Phenylalanine, tyrosine and tryptophan biosynthesis: 30, 23
- Pentose phosphate pathway: 29, 23
- Citrate cycle (TCA cycle): 26, 31
- Glycine, serine and threonine metabolism: 26, 33
- Starch and sucrose metabolism: 26, 27
- Carbon fixation pathways in prokaryotes: 26, 52
- Folate biosynthesis: 26, 18
- Methane metabolism: 25, 39
- Galactose metabolism: 25, 19
- Reactions with no subsystem: 24, 46
- Valine, leucine and isoleucine biosynthesis: 24, 13
- Valine, leucine and isoleucine degradation: 23, 25
- Aminoacyl-tRNA biosynthesis: 23, 26
- Propanoate metabolism: 22, 24
- Glyoxylate and dicarboxylate metabolism: 22, 25
- Glycerophospholipid metabolism: 22, 20
- Butanoate metabolism: 21, 32
- One carbon pool by folate: 20, 17
- Fatty acid degradation: 19, 12
- Pantothenate and CoA biosynthesis: 19, 21
- Lysine biosynthesis: 18, 19
- Porphyrin and chlorophyll metabolism: 18, 20
- Carbon fixation in photosynthetic organisms: 17, 20
- Terpenoid backbone biosynthesis: 17, 14
- Ubiquinone and other terpenoid-quinone biosynthesis: 17, 15
- Nitrogen metabolism: 17, 24
- Biotin metabolism: 17, 18
- Nicotinate and nicotinamide metabolism: 16, 10
- Fructose and mannose metabolism: 15, 18
- Inositol phosphate metabolism: 15, 12
- Pentose and glucuronate interconversions: 15, 15
- Histidine metabolism: 15, 14
- Thiamine metabolism: 15, 15
- Fatty acid elongation: 14, 6
- Peptidoglycan biosynthesis: 14, 11
- Sulfur metabolism: 13, 11
- Glutathione metabolism: 12, 8
- Glycerolipid metabolism: 11, 10
- Selenocompound metabolism: 10, 12
- Riboflavin metabolism: 9, 5
- Vitamin B6 metabolism: 9, 5
- Lysine degradation: 8, 10
- Tyrosine metabolism: 8, 9
- Phenylalanine metabolism: 8, 8
- Streptomycin biosynthesis: 8, 9
- D-Glutamine and D-glutamate metabolism: 7, 12
- beta-Alanine metabolism: 7, 6
- Biosynthesis of unsaturated fatty acids: 6, 13
- Tryptophan metabolism: 6, 11
- C5-Branched dibasic acid metabolism: 6, 9
- Aminobenzoate degradation: 5, 7
- Synthesis and degradation of ketone bodies: 5, 7
- Cyanoamino acid metabolism: 5, 7
- Taurine and hypotaurine metabolism: 5, 12
- Benzoate degradation: 4, 6
- D-Alanine metabolism: 4, 6
- Polyketide sugar unit biosynthesis: 4, 4
- Lipoic acid metabolism: 4, 3
- Biosynthesis of siderophore group nonribosomal peptides: 3, 4
- Glucosinolate biosynthesis: 3, 3
- D-Arginine and D-ornithine metabolism: 3, 1
- Arachidonic acid metabolism: 3, 3
- Sphingolipid metabolism: 3, 2
- Chloroalkane and chloroalkene degradation: 3, 4
- Carotenoid biosynthesis: 3, 1
- Ascorbate and aldarate metabolism: 2, 3
- Penicillin and cephalosporin biosynthesis: 2, 2
- Novobiocin biosynthesis: 2, 5
- Isoquinoline alkaloid biosynthesis: 2, 4
- Tropane, piperidine and pyridine alkaloid biosynthesis: 2, 4
- Phosphonate and phosphinate metabolism: 2, 2
- Naphthalene degradation: 2, 3
- Sesquiterpenoid and triterpenoid biosynthesis: 2, 1
- Primary bile acid biosynthesis: 2, 1
- Retinol metabolism: 2, 3
- Atrazine degradation: 1, 3
- Caprolactam degradation: 1, 1
- Dioxin degradation: 1, 1
- Benzoxazinoid biosynthesis: 1, 1
- Butirosin and neomycin biosynthesis: 1, 1
- Biosynthesis of vancomycin group antibiotics: 1, 1
- Tetracycline biosynthesis: 1, 6
- Aflatoxin biosynthesis: 1, 6
- Chlorocyclohexane and chlorobenzene degradation: 1, 1
- Zeatin biosynthesis: 1, 1
- N-Glycan biosynthesis: 1, 1
- Xylene degradation: 1, 1
- Biosynthesis of ansamycins: 1, 1
- Geraniol degradation: 1, 1
- Nitrotoluene degradation: 1, 1

Biomass reaction BIOMASS_REACTION: glycine + L-tyrosine zwitterion + L-aspartate(1-) + L-lysinium(1+) + L-threonine zwitterion + L-isoleucine zwitterion + L-leucine zwitterion + L-valine zwitterion + L-argininium(1+) + L-asparagine zwitterion + glutamate(1-) + L-glutamine zwitterion + L-proline + L-histidine zwitterion + L-alanine zwitterion + L-serine + L-cysteine zwitterion + L-methionine zwitterion + L-phenylalanine + L-tryptophan zwitterion + AMP + GMP(3-) + CMP + UMP(2-) + dAMP + dGMP(2-) + dCMP(2-) + dTMP + glycogen + ATP => ADP + phosphate + biomass